# Metabolic pathways - Brucella abortus bv. 2 86/8/59 (part 4 of 8)
KEGG pathway babo01100
Organism: Brucella abortus bv. 2 86/8/59 (Prokaryotes > Bacteria > Alphaproteobacteria > Brucella)
Derived from the reference map by orthology, which does not show that the pathway is active here.

## Cobalamin biosynthesis, anaerobic, uroporphyrinogen III => sirohydrochlorin => cobyrinate a,c-diamide (module M00924, partly present)
4. Cobalt-sirohydrochlorin <=> Cobalt-factor III. Cobalt-sirohydrochlorin + S-Adenosyl-L-methionine <=> Cobalt-factor III + S-Adenosyl-L-homocysteine (R05808, EC 2.1.1.151). Catalysed by precorrin-2/cobalt-factor-2 C20-methyltransferase: cobI (DK55_1283).
5. Cobalt-factor III <=> Cobalt-precorrin 4. S-Adenosyl-L-methionine + Cobalt-factor III + Reduced acceptor <=> S-Adenosyl-L-homocysteine + Cobalt-precorrin 4 + Acceptor (R11580, EC 2.1.1.272). Catalysed by precorrin-3B C17-methyltransferase / cobalt-factor III methyltransferase: DK55_1297; cobalt-precorrin 5A hydrolase / cobalt-factor III methyltransferase / precorrin-3B C17-methyltransferase: cobJ (DK55_1284).
6. Cobalt-precorrin 4 <=> Cobalt-precorrin 5A. Cobalt-precorrin 4 + S-Adenosyl-L-methionine <=> Cobalt-precorrin 5A + S-Adenosyl-L-homocysteine (R05810, EC 2.1.1.271). Catalysed by precorrin-4/cobalt-precorrin-4 C11-methyltransferase: cobM (DK55_1295).
7. Cobalt-precorrin 5A <=> Cobalt-precorrin 5B. Cobalt-precorrin 5A + H2O <=> Cobalt-precorrin 5B + Acetaldehyde (R07772, EC 3.7.1.12). Catalysed by cobalt-precorrin 5A hydrolase / cobalt-factor III methyltransferase / precorrin-3B C17-methyltransferase: cobJ.
8. Cobalt-precorrin 5B <=> Cobalt-precorrin 6. Cobalt-precorrin 5B + S-Adenosyl-L-methionine <=> Cobalt-precorrin 6 + S-Adenosyl-L-homocysteine (R07773, EC 2.1.1.195). Catalysed by cobalt-precorrin-5B (C1)-methyltransferase: cbiD (DK55_1294).
9. Cobalt-precorrin 6 <=> Cobalt-dihydro-precorrin 6. Cobalt-precorrin 6 + NADH + H+ <=> Cobalt-dihydro-precorrin 6 + NAD+ (R05812, EC 1.3.1.106). Catalysed by precorrin-6A/cobalt-precorrin-6A reductase: DK55_1296.
10. Cobalt-dihydro-precorrin 6 <=> Cobalt-precorrin 7. Cobalt-dihydro-precorrin 6 + S-Adenosyl-L-methionine <=> Cobalt-precorrin 7 + S-Adenosyl-L-homocysteine + CO2 (R07774, EC 2.1.1.196). Catalysed by precorrin-6B C5,15-methyltransferase / cobalt-precorrin-6B C5,C15-methyltransferase: cbiT (DK55_1280).
11. Cobalt-precorrin 7 <=> Cobalt-precorrin 8. Cobalt-precorrin 7 + S-Adenosyl-L-methionine <=> Cobalt-precorrin 8 + S-Adenosyl-L-homocysteine (R07775, EC 2.1.1.289). Catalysed by precorrin-6B C5,15-methyltransferase / cobalt-precorrin-6B C5,C15-methyltransferase: cbiT.
12. Cobalt-precorrin 8 <=> Cobyrinate (R05814, EC 5.4.99.60). Catalysed by precorrin-8X/cobalt-precorrin-8 methylmutase: DK55_1282.
13. Cobyrinate <=> Cob(II)yrinate a,c diamide. Cobyrinate + 2 L-Glutamine + 2 ATP + 2 H2O <=> Cob(II)yrinate a,c diamide + 2 L-Glutamate + 2 ADP + 2 Orthophosphate (R05815, EC 6.3.5.11). Catalysed by cobyrinic acid a,c-diamide synthase: cobB (DK55_1292).

## Heme biosynthesis, plants and bacteria, glutamate => heme (module M00121, partly present)
1. L-Glutamate <=> L-Glutamyl-tRNA(Glu). tRNA(Glu) + L-Glutamate + ATP <=> L-Glutamyl-tRNA(Glu) + Diphosphate + AMP (R05578, EC 6.1.1.17). Catalysed by glutamyl-tRNA synthetase: gltX (DK55_1022), gltX (DK55_1152).
2. L-Glutamyl-tRNA(Glu) <=> (S)-4-Amino-5-oxopentanoate. Reaction R04109. No gene is listed for this step.
3. (S)-4-Amino-5-oxopentanoate <=> 5-Aminolevulinate. 5-Aminolevulinate <=> (S)-4-Amino-5-oxopentanoate (R02272, EC 5.4.3.8). Catalysed by glutamate-1-semialdehyde 2,1-aminomutase: DK55_3008.
4. 5-Aminolevulinate <=> Porphobilinogen. 2 5-Aminolevulinate <=> Porphobilinogen + 2 H2O (R00036, EC 4.2.1.24). Catalysed by porphobilinogen synthase: hemB (DK55_777).
5. Porphobilinogen <=> Hydroxymethylbilane. 4 Porphobilinogen + H2O <=> Hydroxymethylbilane + 4 Ammonia (R00084, EC 2.5.1.61). Catalysed by hydroxymethylbilane synthase: hemC (DK55_1831).
6. Hydroxymethylbilane <=> Uroporphyrinogen III. Hydroxymethylbilane <=> Uroporphyrinogen III + H2O (R03165, EC 4.2.1.75). Catalysed by uroporphyrinogen-III synthase: DK55_1830.
7. Uroporphyrinogen III <=> Coproporphyrinogen III. Uroporphyrinogen III <=> Coproporphyrinogen III + 4 CO2 (R03197, EC 4.1.1.37). Catalysed by uroporphyrinogen decarboxylase: hemE (DK55_2000).
8. Coproporphyrinogen III <=> Protoporphyrinogen IX. Coproporphyrinogen III + Oxygen <=> Protoporphyrinogen IX + 2 CO2 + 2 H2O (R03220, EC 1.3.3.3). Catalysed by coproporphyrinogen III oxidase: DK55_1522. Alternatively: Coproporphyrinogen III + 2 S-Adenosyl-L-methionine <=> Protoporphyrinogen IX + 2 CO2 + 2 L-Methionine + 2 5'-Deoxyadenosine (R06895, EC 1.3.98.3). Catalysed by oxygen-independent coproporphyrinogen III oxidase: hemN (DK55_3107), hemN (DK55_676).
9. Protoporphyrinogen IX <=> Protoporphyrin. Protoporphyrinogen IX + 3 Acceptor <=> Protoporphyrin + 3 Reduced acceptor (R12605, EC 1.3.99.-). Catalysed by protoporphyrinogen IX oxidase: DK55_1999.
10. Protoporphyrin <=> Heme. Protoporphyrin + Fe2+ <=> Heme + 2 H+ (R00310, EC 4.98.1.1). Catalysed by protoporphyrin/coproporphyrin ferrochelatase: hemH (DK55_3180).

## Cobalamin biosynthesis, aerobic, uroporphyrinogen III => precorrin 2 => cobyrinate a,c-diamide (module M00925, partly present)
1. Uroporphyrinogen III <=> Precorrin 2. Reaction R03194 (cobA), as in step 1 of module M00924.
2. Precorrin 2 <=> Precorrin 3A. S-Adenosyl-L-methionine + Precorrin 2 <=> S-Adenosyl-L-homocysteine + Precorrin 3A + H+ (R03948, EC 2.1.1.130). Catalysed by precorrin-2/cobalt-factor-2 C20-methyltransferase: cobI.
3. Precorrin 3A <=> Precorrin 3B. Precorrin 3A + Oxygen + NADH + H+ <=> Precorrin 3B + NAD+ + H2O (R05217, EC 1.14.13.83). Catalysed by precorrin-3B synthase: cobG (DK55_1281).
4. Precorrin 3B <=> Precorrin 4. S-Adenosyl-L-methionine + Precorrin 3B <=> S-Adenosyl-L-homocysteine + Precorrin 4 (R05180, EC 2.1.1.131). Catalysed by precorrin-3B C17-methyltransferase / cobalt-factor III methyltransferase: DK55_1297; cobalt-precorrin 5A hydrolase / cobalt-factor III methyltransferase / precorrin-3B C17-methyltransferase: cobJ.
5. Precorrin 4 <=> Precorrin 5. S-Adenosyl-L-methionine + Precorrin 4 <=> S-Adenosyl-L-homocysteine + Precorrin 5 (R05181, EC 2.1.1.133). Catalysed by precorrin-4/cobalt-precorrin-4 C11-methyltransferase: cobM.
6. Precorrin 5 <=> Precorrin 6X. Reaction R05219. No gene is listed for this step.
7. Precorrin 6X <=> Precorrin 6Y. Precorrin 6Y + NADP+ <=> Precorrin 6X + NADPH + H+ (R05150, EC 1.3.1.54). Catalysed by precorrin-6A/cobalt-precorrin-6A reductase: DK55_1296.
8. Precorrin 6Y <=> Precorrin 8X. 2 S-Adenosyl-L-methionine + Precorrin 6Y <=> 2 S-Adenosyl-L-homocysteine + Precorrin 8X + CO2 (R05149, EC 2.1.1.132). Catalysed by precorrin-6B C5,15-methyltransferase / cobalt-precorrin-6B C5,C15-methyltransferase: cbiT.
9. Precorrin 8X <=> Hydrogenobyrinate (R05177, EC 5.4.99.61). Catalysed by precorrin-8X/cobalt-precorrin-8 methylmutase: DK55_1282.
10. Hydrogenobyrinate <=> Hydrogenobyrinate a,c diamide. Hydrogenobyrinate + 2 L-Glutamine + 2 ATP + 2 H2O <=> Hydrogenobyrinate a,c diamide + 2 Orthophosphate + 2 L-Glutamate + 2 ADP (R05224, EC 6.3.5.9). Catalysed by cobyrinic acid a,c-diamide synthase: cobB.
11. Hydrogenobyrinate a,c diamide <=> Cob(II)yrinate a,c diamide. Hydrogenobyrinate a,c diamide + Cobalt ion + ATP + H2O <=> Cob(II)yrinate a,c diamide + Orthophosphate + ADP + H+ (R05227, EC 6.6.1.2). Catalysed by cobaltochelatase CobN: cobN (DK55_1302); cobaltochelatase CobS: cobS (DK55_1956); cobaltochelatase CobT: cobT (DK55_1955).

## KDO2-lipid A biosynthesis, Raetz pathway, LpxL-LpxM type (module M00060, partly present)
1. UDP-N-acetyl-alpha-D-glucosamine <=> UDP-3-O-(3-hydroxytetradecanoyl)-N-acetylglucosamine. (3R)-3-Hydroxytetradecanoyl-[acyl-carrier protein] + UDP-N-acetyl-alpha-D-glucosamine <=> Acyl-carrier protein + UDP-3-O-(3-hydroxytetradecanoyl)-N-acetylglucosamine (R04567, EC 2.3.1.129). Catalysed by UDP-N-acetylglucosamine acyltransferase: lpxA (DK55_1156).
2. UDP-3-O-(3-hydroxytetradecanoyl)-N-acetylglucosamine <=> UDP-3-O-(3-hydroxytetradecanoyl)-D-glucosamine. UDP-3-O-(3-hydroxytetradecanoyl)-N-acetylglucosamine + H2O <=> UDP-3-O-(3-hydroxytetradecanoyl)-D-glucosamine + Acetate (R04587, EC 3.5.1.108). Catalysed by UDP-3-O-[3-hydroxymyristoyl] N-acetylglucosamine deacetylase: lpxC (DK55_1408).
3. UDP-3-O-(3-hydroxytetradecanoyl)-D-glucosamine <=> UDP-2,3-bis(3-hydroxytetradecanoyl)glucosamine. UDP-3-O-(3-hydroxytetradecanoyl)-D-glucosamine + (3R)-3-Hydroxytetradecanoyl-[acyl-carrier protein] <=> UDP-2,3-bis(3-hydroxytetradecanoyl)glucosamine + Acyl-carrier protein (R04550, EC 2.3.1.191). Catalysed by UDP-3-O-[3-hydroxymyristoyl] glucosamine N-acyltransferase: lpxD (DK55_1158).
4. UDP-2,3-bis(3-hydroxytetradecanoyl)glucosamine <=> Lipid X. UDP-2,3-bis(3-hydroxytetradecanoyl)glucosamine + H2O <=> UMP + Lipid X (R04549, EC 3.6.1.54). Catalysed by UDP-2,3-diacylglucosamine hydrolase: DK55_1155.
5. UDP-2,3-bis(3-hydroxytetradecanoyl)glucosamine + Lipid X <=> Lipid A disaccharide. UDP-2,3-bis(3-hydroxytetradecanoyl)glucosamine + Lipid X <=> UDP + Lipid A disaccharide (R04606, EC 2.4.1.182). Catalysed by lipid-A-disaccharide synthase: lpxB (DK55_1154).
6. Lipid A disaccharide <=> 2,3,2'3'-Tetrakis(3-hydroxytetradecanoyl)-D-glucosaminyl-1,6-beta-D-glucosamine 1,4'-bisphosphate. ATP + Lipid A disaccharide <=> ADP + 2,3,2'3'-Tetrakis(3-hydroxytetradecanoyl)-D-glucosaminyl-1,6-beta-D-glucosamine 1,4'-bisphosphate (R04657, EC 2.7.1.130). Catalysed by tetraacyldisaccharide 4'-kinase: lpxK (DK55_2206).
7. 2,3,2'3'-Tetrakis(3-hydroxytetradecanoyl)-D-glucosaminyl-1,6-beta-D-glucosamine 1,4'-bisphosphate <=> 3-Deoxy-D-manno-octulosonyl-lipid IV(A). 2,3,2'3'-Tetrakis(3-hydroxytetradecanoyl)-D-glucosaminyl-1,6-beta-D-glucosamine 1,4'-bisphosphate + CMP-3-deoxy-D-manno-octulosonate <=> 3-Deoxy-D-manno-octulosonyl-lipid IV(A) + CMP (R04658, EC 2.4.99.12). Catalysed by 3-deoxy-D-manno-octulosonic-acid transferase: DK55_2205.
8. 3-Deoxy-D-manno-octulosonyl-lipid IV(A) <=> KDO2-lipid IVA. 3-Deoxy-D-manno-octulosonyl-lipid IV(A) + CMP-3-deoxy-D-manno-octulosonate <=> KDO2-lipid IVA + CMP (R05074, EC 2.4.99.13). Catalysed by 3-deoxy-D-manno-octulosonic-acid transferase: DK55_2205.
9. KDO2-lipid IVA <=> Lauroyl-KDO2-lipid IV(A). Dodecanoyl-[acyl-carrier protein] + KDO2-lipid IVA <=> Lauroyl-KDO2-lipid IV(A) + Acyl-carrier protein (R05146, EC 2.3.1.241). Catalysed by Kdo2-lipid IVA lauroyltransferase/acyltransferase: DK55_863.
10. Lauroyl-KDO2-lipid IV(A) <=> KDO2-lipid A. Reaction R05075. No gene is listed for this step.

## Cobalamin biosynthesis, cobyrinate a,c-diamide => cobalamin (module M00122, partly present)
1. Cob(II)yrinate a,c diamide <=> Adenosyl cobyrinate a,c diamide. 2 ATP + 2 Cob(II)yrinate a,c diamide + [Reduced NADPH---hemoprotein reductase] <=> 2 Triphosphate + 2 Adenosyl cobyrinate a,c diamide + [Oxidized NADPH---hemoprotein reductase] (R12184, EC 2.5.1.17). Catalysed by cob(I)alamin adenosyltransferase: DK55_1911; cob(I)alamin adenosyltransferase: cobO (DK55_1301).
2. Adenosyl cobyrinate a,c diamide <=> Adenosyl cobyrinate hexaamide. Adenosyl cobyrinate a,c diamide + 4 L-Glutamine + 4 ATP + 4 H2O <=> Adenosyl cobyrinate hexaamide + 4 L-Glutamate + 4 Orthophosphate + 4 ADP (R05225, EC 6.3.5.10). Catalysed by adenosylcobyric acid synthase: cobQ (DK55_1307).
3. Adenosyl cobyrinate hexaamide <=> Adenosyl cobinamide. ATP + Adenosyl cobyrinate hexaamide + (R)-1-Aminopropan-2-ol <=> ADP + Orthophosphate + Adenosyl cobinamide (R07302, EC 6.3.1.10). Catalysed by cobalamin biosynthesis protein CobC: DK55_1291; adenosylcobinamide-phosphate synthase: cobD (DK55_1289).
4. Adenosyl cobinamide <=> Adenosyl cobinamide phosphate. Adenosyl cobinamide + ATP <=> Adenosyl cobinamide phosphate + ADP (R05221, EC 2.7.1.156). Catalysed by adenosylcobinamide kinase / adenosylcobinamide-phosphate guanylyltransferase: cobP (DK55_1304). Alternatively: Adenosyl cobinamide + GTP <=> Adenosyl cobinamide phosphate + GDP (R06558, EC 2.7.1.156). Catalysed by adenosylcobinamide kinase / adenosylcobinamide-phosphate guanylyltransferase: cobP.
  Alternative to steps 3-4: Adenosyl cobyrinate hexaamide <=> Adenosyl cobinamide phosphate. Adenosyl cobyrinate hexaamide + D-1-Aminopropan-2-ol O-phosphate + ATP <=> Adenosyl cobinamide phosphate + ADP + Orthophosphate (R06529, EC 6.3.1.10). Catalysed by cobalamin biosynthesis protein CobC: DK55_1291; adenosylcobinamide-phosphate synthase: cobD.
5. Adenosyl cobinamide phosphate <=> Adenosine-GDP-cobinamide. Adenosyl cobinamide phosphate + GTP <=> Adenosine-GDP-cobinamide + Diphosphate (R05222, EC 2.7.7.62). Catalysed by adenosylcobinamide kinase / adenosylcobinamide-phosphate guanylyltransferase: cobP.
6. New starting compound: Dimethylbenzimidazole <=> N1-(5-Phospho-alpha-D-ribosyl)-5,6-dimethylbenzimidazole. Nicotinate D-ribonucleotide + Dimethylbenzimidazole <=> Nicotinate + N1-(5-Phospho-alpha-D-ribosyl)-5,6-dimethylbenzimidazole + H+ (R04148, EC 2.4.2.21). Catalysed by nicotinate-nucleotide--dimethylbenzimidazole phosphoribosyltransferase: cobT (DK55_878).
7. N1-(5-Phospho-alpha-D-ribosyl)-5,6-dimethylbenzimidazole <=> alpha-Ribazole. Reaction R04594. No gene is listed for this step.
8. Adenosine-GDP-cobinamide + alpha-Ribazole <=> Cobamide coenzyme. Cobamide coenzyme + GMP <=> Adenosine-GDP-cobinamide + alpha-Ribazole (R05223, EC 2.7.8.26). Catalysed by adenosylcobinamide-GDP ribazoletransferase: cobS (DK55_877).

## Riboflavin biosynthesis, plants and bacteria, GTP => riboflavin/FMN/FAD (module M00125, partly present)
1. GTP <=> 2,5-Diamino-6-(5-phospho-D-ribosylamino)pyrimidin-4(3H)-one. GTP + 4 H2O <=> Formate + 2,5-Diamino-6-(5-phospho-D-ribosylamino)pyrimidin-4(3H)-one + 2 Orthophosphate (R00425, EC 3.5.4.25). Catalysed by 3,4-dihydroxy 2-butanone 4-phosphate synthase / GTP cyclohydrolase II: ribB (DK55_464).
2. 2,5-Diamino-6-(5-phospho-D-ribosylamino)pyrimidin-4(3H)-one <=> 5-Amino-6-(5'-phosphoribosylamino)uracil. 2,5-Diamino-6-(5-phospho-D-ribosylamino)pyrimidin-4(3H)-one + H2O <=> 5-Amino-6-(5'-phosphoribosylamino)uracil + Ammonia (R03459, EC 3.5.4.26). Catalysed by diaminohydroxyphosphoribosylaminopyrimidine deaminase / 5-amino-6-(5-phosphoribosylamino)uracil reductase: ribD (DK55_784).
3. 5-Amino-6-(5'-phosphoribosylamino)uracil <=> 5-Amino-6-(5'-phospho-D-ribitylamino)uracil. 5-Amino-6-(5'-phospho-D-ribitylamino)uracil + NADP+ <=> 5-Amino-6-(5'-phosphoribosylamino)uracil + NADPH + H+ (R03458, EC 1.1.1.193). Catalysed by diaminohydroxyphosphoribosylaminopyrimidine deaminase / 5-amino-6-(5-phosphoribosylamino)uracil reductase: ribD.
4. 5-Amino-6-(5'-phospho-D-ribitylamino)uracil <=> 5-Amino-6-(1-D-ribitylamino)uracil. Reaction R07280. No gene is listed for this step.
5. New starting compound: D-Ribulose 5-phosphate <=> L-3,4-Dihydroxybutan-2-one 4-phosphate. D-Ribulose 5-phosphate <=> L-3,4-Dihydroxybutan-2-one 4-phosphate + Formate (R07281, EC 4.1.99.12). Catalysed by 3,4-dihydroxy 2-butanone 4-phosphate synthase / GTP cyclohydrolase II: ribB.
6. 5-Amino-6-(1-D-ribitylamino)uracil + L-3,4-Dihydroxybutan-2-one 4-phosphate <=> 6,7-Dimethyl-8-(D-ribityl)lumazine. 5-Amino-6-(1-D-ribitylamino)uracil + L-3,4-Dihydroxybutan-2-one 4-phosphate <=> 6,7-Dimethyl-8-(D-ribityl)lumazine + 2 H2O + Orthophosphate (R04457, EC 2.5.1.78). Catalysed by 6,7-dimethyl-8-ribityllumazine synthase: ribH2 (DK55_2523), ribH (DK55_786).
7. 6,7-Dimethyl-8-(D-ribityl)lumazine <=> Riboflavin. 2 6,7-Dimethyl-8-(D-ribityl)lumazine <=> Riboflavin + 5-Amino-6-(1-D-ribitylamino)uracil (R00066, EC 2.5.1.9). Catalysed by riboflavin synthase: ribE (DK55_785).
8. Riboflavin <=> FMN. ATP + Riboflavin <=> ADP + FMN (R00549, EC 2.7.1.26). Catalysed by riboflavin kinase / FMN adenylyltransferase: ribF (DK55_2188).
9. FMN <=> FAD. ATP + FMN <=> Diphosphate + FAD (R00161, EC 2.7.7.2). Catalysed by riboflavin kinase / FMN adenylyltransferase: ribF.

## Methionine biosynthesis, aspartate => homoserine => methionine (module M00017, partly present)
1. L-Aspartate <=> 4-Phospho-L-aspartate. Reaction R00480 (DK55_1817), as in step 1 of module M00016.
2. 4-Phospho-L-aspartate <=> L-Aspartate 4-semialdehyde. Reaction R02291 (asd), as in step 2 of module M00016.
3. L-Aspartate 4-semialdehyde <=> L-Homoserine. Reaction R01773 (DK55_1269), as in step 3 of module M00018. Alternatively: Reaction R01775 (DK55_1269), as in step 3 of module M00018.
4. L-Homoserine <=> O-Succinyl-L-homoserine. Succinyl-CoA + L-Homoserine <=> CoA + O-Succinyl-L-homoserine (R01777, EC 2.3.1.46). Catalysed by homoserine O-succinyltransferase/O-acetyltransferase: metA (DK55_2713).
5. O-Succinyl-L-homoserine <=> L-Cystathionine. Reaction R03260. No gene is listed for this step.
6. From the product of step 3: L-Homoserine <=> O-Phospho-L-homoserine. Reaction R01771 (thrB), as in step 4 of module M00018.
7. O-Phospho-L-homoserine <=> L-Cystathionine. Reaction R13363. No gene is listed for this step.
8. L-Cystathionine <=> L-Homocysteine. L-Cystathionine + H2O <=> L-Homocysteine + Ammonia + Pyruvate (R01286, EC 4.4.1.13). Catalysed by cysteine-S-conjugate beta-lyase: metC (DK55_759).
9. L-Homocysteine <=> L-Methionine. 5-Methyltetrahydrofolate + L-Homocysteine <=> Tetrahydrofolate + L-Methionine (R00946, EC 2.1.1.13). Catalysed by 5-methyltetrahydrofolate--homocysteine methyltransferase: metH (DK55_203).

## Pimeloyl-ACP biosynthesis, BioC-BioH pathway, malonyl-ACP => pimeloyl-ACP (module M00572, partly present)
1. Malonyl-[acyl-carrier protein] <=> Malonyl-[acp] methyl ester. Reaction R09543. No gene is listed for this step.
2. Malonyl-[acp] methyl ester <=> 3-Ketoglutaryl-[acp] methyl ester. Malonyl-[acp] methyl ester + Malonyl-[acyl-carrier protein] <=> 3-Ketoglutaryl-[acp] methyl ester + CO2 + Acyl-carrier protein (R10115, EC 2.3.1.179, 2.3.1.41). Catalysed by 3-oxoacyl-[acyl-carrier-protein] synthase I: DK55_9; 3-oxoacyl-[acyl-carrier-protein] synthase II: fabF, DK55_865, DK55_866.
3. 3-Ketoglutaryl-[acp] methyl ester <=> 3-Hydroxyglutaryl-[acp] methyl ester. 3-Ketoglutaryl-[acp] methyl ester + NADPH + H+ <=> 3-Hydroxyglutaryl-[acp] methyl ester + NADP+ (R10116, EC 1.1.1.100). Catalysed by 3-oxoacyl-[acyl-carrier protein] reductase: DK55_2448, DK55_2782, DK55_2919, DK55_3139, fabG.
4. 3-Hydroxyglutaryl-[acp] methyl ester <=> Enoylglutaryl-[acp] methyl ester. 3-Hydroxyglutaryl-[acp] methyl ester <=> Enoylglutaryl-[acp] methyl ester + H2O (R10117, EC 4.2.1.59). Catalysed by 3-hydroxyacyl-[acyl-carrier-protein] dehydratase: fabZ.
5. Enoylglutaryl-[acp] methyl ester <=> Glutaryl-[acp] methyl ester. Enoylglutaryl-[acp] methyl ester + NADPH + H+ <=> Glutaryl-[acp] methyl ester + NADP+ (R10118, EC 1.3.1.10). Catalysed by enoyl-[acyl-carrier protein] reductase I: DK55_456, DK55_8.
6. Glutaryl-[acp] methyl ester <=> 3-Ketopimeloyl-[acp] methyl ester. Glutaryl-[acp] methyl ester + Malonyl-[acyl-carrier protein] <=> 3-Ketopimeloyl-[acp] methyl ester + CO2 + Acyl-carrier protein (R10119, EC 2.3.1.179, 2.3.1.41). Catalysed by 3-oxoacyl-[acyl-carrier-protein] synthase I: DK55_9; 3-oxoacyl-[acyl-carrier-protein] synthase II: fabF, DK55_865, DK55_866.
7. 3-Ketopimeloyl-[acp] methyl ester <=> 3-Hydroxypimeloyl-[acp] methyl ester. 3-Ketopimeloyl-[acp] methyl ester + NADPH + H+ <=> 3-Hydroxypimeloyl-[acp] methyl ester + NADP+ (R10120, EC 1.1.1.100). Catalysed by 3-oxoacyl-[acyl-carrier protein] reductase: DK55_2448, DK55_2782, DK55_2919, DK55_3139, fabG.
8. 3-Hydroxypimeloyl-[acp] methyl ester <=> Enoylpimeloyl-[acp] methyl ester. 3-Hydroxypimeloyl-[acp] methyl ester <=> Enoylpimeloyl-[acp] methyl ester + H2O (R10121, EC 4.2.1.59). Catalysed by 3-hydroxyacyl-[acyl-carrier-protein] dehydratase: fabZ.
9. Enoylpimeloyl-[acp] methyl ester <=> Pimeloyl-[acyl-carrier protein] methyl ester. Enoylpimeloyl-[acp] methyl ester + NADPH + H+ <=> Pimeloyl-[acyl-carrier protein] methyl ester + NADP+ (R10122, EC 1.3.1.10). Catalysed by enoyl-[acyl-carrier protein] reductase I: DK55_456, DK55_8.
10. Pimeloyl-[acyl-carrier protein] methyl ester <=> Pimeloyl-[acyl-carrier protein]. Reaction R09725. No gene is listed for this step.

## C5 isoprenoid biosynthesis, non-mevalonate pathway (module M00096, partly present)
1. D-Glyceraldehyde 3-phosphate + Pyruvate <=> 1-Deoxy-D-xylulose 5-phosphate. Pyruvate + D-Glyceraldehyde 3-phosphate <=> 1-Deoxy-D-xylulose 5-phosphate + CO2 (R05636, EC 2.2.1.7). Catalysed by 1-deoxy-D-xylulose-5-phosphate synthase: dxs (DK55_471).
2. 1-Deoxy-D-xylulose 5-phosphate <=> 2-C-Methyl-D-erythritol 4-phosphate. Reaction R05688. No gene is listed for this step.
3. 2-C-Methyl-D-erythritol 4-phosphate <=> 4-(Cytidine 5'-diphospho)-2-C-methyl-D-erythritol. 2-C-Methyl-D-erythritol 4-phosphate + CTP <=> 4-(Cytidine 5'-diphospho)-2-C-methyl-D-erythritol + Diphosphate (R05633, EC 2.7.7.60). Catalysed by 2-C-methyl-D-erythritol 4-phosphate cytidylyltransferase / 2-C-methyl-D-erythritol 2,4-cyclodiphosphate synthase: ispD (DK55_1128).
4. 4-(Cytidine 5'-diphospho)-2-C-methyl-D-erythritol <=> 2-Phospho-4-(cytidine 5'-diphospho)-2-C-methyl-D-erythritol. 4-(Cytidine 5'-diphospho)-2-C-methyl-D-erythritol + ATP <=> 2-Phospho-4-(cytidine 5'-diphospho)-2-C-methyl-D-erythritol + ADP (R05634, EC 2.7.1.148). Catalysed by 4-diphosphocytidyl-2-C-methyl-D-erythritol kinase: ispE (DK55_433).
5. 2-Phospho-4-(cytidine 5'-diphospho)-2-C-methyl-D-erythritol <=> 2-C-Methyl-D-erythritol 2,4-cyclodiphosphate. 2-Phospho-4-(cytidine 5'-diphospho)-2-C-methyl-D-erythritol <=> 2-C-Methyl-D-erythritol 2,4-cyclodiphosphate + CMP (R05637, EC 4.6.1.12). Catalysed by 2-C-methyl-D-erythritol 4-phosphate cytidylyltransferase / 2-C-methyl-D-erythritol 2,4-cyclodiphosphate synthase: ispD.
6. 2-C-Methyl-D-erythritol 2,4-cyclodiphosphate <=> 1-Hydroxy-2-methyl-2-butenyl 4-diphosphate. 2-C-Methyl-D-erythritol 2,4-cyclodiphosphate + 2 Reduced ferredoxin <=> 1-Hydroxy-2-methyl-2-butenyl 4-diphosphate + H2O + 2 Oxidized ferredoxin (R08689, EC 1.17.7.1). Catalysed by (E)-4-hydroxy-3-methylbut-2-enyl-diphosphate synthase: ispG (DK55_1731). Alternatively: 1-Hydroxy-2-methyl-2-butenyl 4-diphosphate + H2O + Oxidized flavodoxin <=> 2-C-Methyl-D-erythritol 2,4-cyclodiphosphate + Reduced flavodoxin (R10859, EC 1.17.7.3). Catalysed by (E)-4-hydroxy-3-methylbut-2-enyl-diphosphate synthase: ispG.
7. 1-Hydroxy-2-methyl-2-butenyl 4-diphosphate <=> Isopentenyl diphosphate. 1-Hydroxy-2-methyl-2-butenyl 4-diphosphate + 2 Reduced ferredoxin + 2 H+ <=> Isopentenyl diphosphate + 2 Oxidized ferredoxin + H2O (R05884, EC 1.17.7.4). Catalysed by 4-hydroxy-3-methylbut-2-en-1-yl diphosphate reductase: ispH (DK55_507).
8. Isopentenyl diphosphate <=> Dimethylallyl diphosphate. Reaction R01123. No gene is listed for this step.

## Ubiquinone biosynthesis, O2-independent, prokaryotes, chorismate (+ polyprenyl-PP) => ubiquinol (module M00989, partly present)
1. Chorismate <=> 4-Hydroxybenzoate. Reaction R01302. No gene is listed for this step.
2. 4-Hydroxybenzoate + all-trans-Polyprenyl diphosphate <=> 4-Hydroxy-3-polyprenylbenzoate. all-trans-Polyprenyl diphosphate + 4-Hydroxybenzoate <=> 4-Hydroxy-3-polyprenylbenzoate + Diphosphate (R05000, EC 2.5.1.39). Catalysed by 4-hydroxybenzoate polyprenyltransferase: ubiA (DK55_452).
3. 4-Hydroxy-3-polyprenylbenzoate <=> 2-Polyprenylphenol. 2-Polyprenylphenol + CO2 <=> 4-Hydroxy-3-polyprenylbenzoate (R04985, EC 4.1.1.98). Catalysed by 4-hydroxy-3-polyprenylbenzoate decarboxylase: ubiD (DK55_2858); flavin prenyltransferase: DK55_2857.
4. 2-Polyprenylphenol <=> 2-Polyprenyl-6-hydroxyphenol. 2-Polyprenylphenol + Prephenate + Acceptor <=> 2-Polyprenyl-6-hydroxyphenol + Phenylpyruvate + CO2 + Reduced acceptor (R13439, EC 1.97.1.15). Catalysed by 2-(all-trans-polyprenyl)phenol 6-hydroxylase (prephenate) UbiU: DK55_2861; 2-(all-trans-polyprenyl)phenol 6-hydroxylase (prephenate) UbiV: DK55_2862.
5. 2-Polyprenyl-6-hydroxyphenol <=> 2-Polyprenyl-6-methoxyphenol. 2-Polyprenyl-6-hydroxyphenol + S-Adenosyl-L-methionine <=> 2-Polyprenyl-6-methoxyphenol + S-Adenosyl-L-homocysteine (R08769, EC 2.1.1.222). Catalysed by 2-polyprenyl-6-hydroxyphenyl methylase / 3-demethylubiquinone-9 3-methyltransferase: ubiG (DK55_1819).
6. 2-Polyprenyl-6-methoxyphenol <=> 2-Methoxy-6-all-trans-polyprenyl-1,4-benzoquinol. 2-Polyprenyl-6-methoxyphenol + Prephenate + Acceptor <=> 2-Methoxy-6-all-trans-polyprenyl-1,4-benzoquinol + Phenylpyruvate + CO2 + Reduced acceptor (R13440, EC 1.97.1.15). Catalysed by 2-(all-trans-polyprenyl)phenol 6-hydroxylase (prephenate) UbiU: DK55_2861; 2-(all-trans-polyprenyl)phenol 6-hydroxylase (prephenate) UbiV: DK55_2862.
7. 2-Methoxy-6-all-trans-polyprenyl-1,4-benzoquinol <=> 5-Methoxy-2-methyl-3-(all-trans-polyprenyl)benzene-1,4-diol. S-Adenosyl-L-methionine + 2-Methoxy-6-all-trans-polyprenyl-1,4-benzoquinol <=> S-Adenosyl-L-homocysteine + 5-Methoxy-2-methyl-3-(all-trans-polyprenyl)benzene-1,4-diol (R09737, EC 2.1.1.201). Catalysed by demethylmenaquinone methyltransferase / 2-methoxy-6-polyprenyl-1,4-benzoquinol methylase: DK55_2967.
8. 5-Methoxy-2-methyl-3-(all-trans-polyprenyl)benzene-1,4-diol <=> 3-Demethylubiquinol. 5-Methoxy-2-methyl-3-(all-trans-polyprenyl)benzene-1,4-diol + Prephenate + Acceptor <=> 3-Demethylubiquinol + Phenylpyruvate + CO2 + Reduced acceptor (R13441, EC 1.97.1.15). Catalysed by 2-(all-trans-polyprenyl)phenol 6-hydroxylase (prephenate) UbiU: DK55_2861; 2-(all-trans-polyprenyl)phenol 6-hydroxylase (prephenate) UbiV: DK55_2862.
9. 3-Demethylubiquinol <=> Ubiquinol. S-Adenosyl-L-methionine + 3-Demethylubiquinol <=> S-Adenosyl-L-homocysteine + Ubiquinol (R12657, EC 2.1.1.64). Catalysed by 2-polyprenyl-6-hydroxyphenyl methylase / 3-demethylubiquinone-9 3-methyltransferase: ubiG.

## De novo pyrimidine biosynthesis, glutamine (+ PRPP) => UMP (module M00051, partly present)
1. L-Glutamine <=> Carbamoyl phosphate. 2 ATP + L-Glutamine + HCO3- + H2O <=> 2 ADP + Orthophosphate + L-Glutamate + Carbamoyl phosphate (R00575, EC 6.3.5.5). Catalysed by carbamoyl-phosphate synthase large subunit: carB (DK55_1469); carbamoyl-phosphate synthase small subunit: carA (DK55_1465).
2. Carbamoyl phosphate <=> N-Carbamoyl-L-aspartate. Carbamoyl phosphate + L-Aspartate <=> Orthophosphate + N-Carbamoyl-L-aspartate (R01397, EC 2.1.3.2). Catalysed by aspartate carbamoyltransferase catalytic subunit: pyrB (DK55_2609).
3. N-Carbamoyl-L-aspartate <=> (S)-Dihydroorotate. (S)-Dihydroorotate + H2O <=> N-Carbamoyl-L-aspartate (R01993, EC 3.5.2.3). Catalysed by dihydroorotase: pyrC (DK55_2608), pyrC (DK55_688).
4. (S)-Dihydroorotate <=> Orotate. (S)-Dihydroorotate + Quinone <=> Orotate + Hydroquinone (R01868, EC 1.3.5.2). Catalysed by dihydroorotate dehydrogenase: pyrD (DK55_360).
5. Orotate + 5-Phospho-alpha-D-ribose 1-diphosphate <=> Orotidine 5'-phosphate. Orotidine 5'-phosphate + Diphosphate <=> Orotate + 5-Phospho-alpha-D-ribose 1-diphosphate (R01870, EC 2.4.2.10). Catalysed by orotate phosphoribosyltransferase: pyrE (DK55_674).
6. Orotidine 5'-phosphate <=> UMP. Orotidine 5'-phosphate <=> UMP + CO2 (R00965, EC 4.1.1.23). Catalysed by orotidine-5'-phosphate decarboxylase: pyrF (DK55_2062).

## Pyridoxal phosphate biosynthesis, erythrose-4P => pyridoxal-P (module M00124, partly present)
1. D-Erythrose 4-phosphate <=> 4-Phospho-D-erythronate. Reaction R01825. No gene is listed for this step.
2. 4-Phospho-D-erythronate <=> 2-Oxo-3-hydroxy-4-phosphobutanoate. Reaction R04210. No gene is listed for this step.
3. 2-Oxo-3-hydroxy-4-phosphobutanoate <=> O-Phospho-4-hydroxy-L-threonine. O-Phospho-4-hydroxy-L-threonine + 2-Oxoglutarate <=> 2-Oxo-3-hydroxy-4-phosphobutanoate + L-Glutamate (R05085, EC 2.6.1.52). Catalysed by phosphoserine aminotransferase: DK55_1653.
4. O-Phospho-4-hydroxy-L-threonine <=> 2-Amino-3-oxo-4-phosphonooxybutyrate. O-Phospho-4-hydroxy-L-threonine + NAD+ <=> 2-Amino-3-oxo-4-phosphonooxybutyrate + NADH + H+ (R05681, EC 1.1.1.262). Catalysed by 4-hydroxythreonine-4-phosphate dehydrogenase: pdxA (DK55_704).
5. 2-Amino-3-oxo-4-phosphonooxybutyrate <=> 3-Amino-2-oxopropyl phosphate. 2-Amino-3-oxo-4-phosphonooxybutyrate <=> 3-Amino-2-oxopropyl phosphate + CO2 (R07406, EC 1.1.1.262). Catalysed by 4-hydroxythreonine-4-phosphate dehydrogenase: pdxA.
6. 3-Amino-2-oxopropyl phosphate <=> Pyridoxine phosphate. 3-Amino-2-oxopropyl phosphate + 1-Deoxy-D-xylulose 5-phosphate <=> Pyridoxine phosphate + Orthophosphate + 2 H2O (R05838, EC 2.6.99.2). Catalysed by pyridoxine 5-phosphate synthase: pdxJ (DK55_1372).
7. Pyridoxine phosphate <=> Pyridoxal phosphate. Pyridoxine phosphate + Oxygen <=> Hydrogen peroxide + Pyridoxal phosphate (R00278, EC 1.4.3.5). Catalysed by pyridoxamine 5'-phosphate oxidase: pdxH (DK55_453).
